One subsystem of Phenylobacterium-zucineum (paromita98/RECONSTRUCTION-OF-GENOME-SCALE-METABOLIC-MODEL), a genome-scale metabolic model of Phenylobacterium zucineum: 7 reactions and 5 genes.

- H2O + ATP → H+ + ADP + Phosphate in the cytosol. ATP phosphohydrolase (protein-secreting) (EC 7.1.2.2, 3.6.3.14), encoded by NC_011144_1_237959_239488 or NC_011144_1_3634554_3633058 or NC_011144_1_531468_532214 or NC_011144_1_542018_540570.
- H2O + UTP → H+ + Phosphate + UDP in the cytosol. UTP phosphohydrolase (EC 3.6.1.15), no gene assigned.
- H2O + GTP → H+ + Phosphate + GDP in the cytosol. GTP phosphohydrolase (vesicle-releasing) (EC 3.6.1.15), no gene assigned.
- NH3 + ATP + UTP → 2 H+ + ADP + Phosphate + CTP in the cytosol. UTP:ammonia ligase(ADP-forming) (EC 6.3.4.2), encoded by NC_011144_1_1961280_1959643.
- H2O + CTP → H+ + Phosphate + CDP in the cytosol. CTP phosphohydrolase (EC 3.6.1.15), no gene assigned.
- H2O + ATP + L-Glutamine + UTP → 2 H+ + ADP + Phosphate + L-Glutamate + CTP in the cytosol. UTP:L-glutamine amido-ligase (ADP-forming) (EC 6.3.4.2), encoded by NC_011144_1_1961280_1959643.
- H2O + ITP → H+ + Phosphate + IDP in the cytosol. ITP phosphohydrolase (EC 3.6.1.15), no gene assigned.

Subsystem: UTP and CTP dephosphorylation II